Selenocompound metabolism in Helicobacter pylori J166
Subsystem of 102611.3 (emmamglass/PATHGENN), a genome-scale metabolic model of Helicobacter pylori J166. It holds 6 reactions and 13 genes.
The model file names no subsystems; reactions are grouped by the subsystem or pathway that their identifiers have in BiGG, VMH, KEGG or MetaCyc, so a group may be only a fragment of its pathway.
The model names genes by KEGG entries, such as hpy:HP0825. These are probably homologs, not this organism's own genes.

- Selenite + 3 NADPH + 4 H+ ⇌ Selenide + 3 H2O + 3 NADP in the cytosol. Hydrogen selenide:NADP+ oxidoreductase (EC 1.8.1.-, 1.8.1.9), encoded by hpy:HP0825 or mhad:B586_16720 or hpyo:HPOK113_1124 or tsh:Tsac_0928.
- Methylselenic acid + 2 NADPH + 3 H+ ⇌ Methaneselenol + 2 H2O + 2 NADP in the cytosol. methaneselenol:NADP+ oxidoreductase (EC 1.8.1.9), encoded by hpy:HP0825 or mhad:B586_16720 or hpyo:HPOK113_1124 or tsh:Tsac_0928.
- Selenocystathionine + H2O ⇌ Selenohomocysteine + NH3 + Pyruvate in the cytosol. Selenocystathionine L-homocysteine-lyase (deaminating) (EC 4.4.1.8), encoded by hpyl:HPOK310_0118.
- 5-Methyltetrahydropteroyltri-L-glutamate + Selenohomocysteine ⇌ Tetrahydropteroyltri-L-glutamate + Selenomethionine in the cytosol. 5-methyltetrahydropteroyltri-L-glutamate:L-selenohomocysteine Se-methyltransferase (EC 2.1.1.13, 2.1.1.14), encoded by daa:AKL17_2636.
- Selenophosphate + L-Seryl-tRNA(Sec) ⇌ L-Selenocysteinyl-tRNA(Sec) + Phosphate + 2 H+ in the cytosol. Selenocysteine synthase (EC 2.9.1.1), encoded by hpl:HPB8_15.
- Selenate + ATP ⇌ PPi + Adenylylselenate in the cytosol. ATP:selenate adenylyltransferase (EC 2.7.7.4), encoded by ahu:A6A40_03165 or rpe:RPE_1761 or fla:SY85_11130 or aol:S58_11700 or ccoi:YSU_00810 or pmob:HG718_01310.

Genes: hpy:HP0825, mhad:B586_16720, hpyo:HPOK113_1124, tsh:Tsac_0928, hpyl:HPOK310_0118, hpl:HPB8_15, ahu:A6A40_03165, rpe:RPE_1761, fla:SY85_11130, aol:S58_11700, ccoi:YSU_00810, pmob:HG718_01310, daa:AKL17_2636